One subsystem of AGORA2 Streptococcus agalactiae CCUG 49086, a genome-scale metabolic model of Streptococcus agalactiae CCUG 49086, version 2.01: 14 reactions and 16 genes.

1. 5aizc decarboxylase, EC 4.1.1.21
   5-amino-1-(5-phospho-D-ribosyl)imidazole-4-carboxylate + H+ -> 5-amino-1-(5-phospho-D-ribosyl)imidazole + CO2  (cytosol)
   Genes: (SAG0078_RS116280 and SAG0078_RS116275) or SAG0078_RS116280 or SAG0078_RS116275

2. 5-Hydroxyisourate amidohydrolase
   5-Hydroxyisourate + H2O <-> 5-Hydroxy-2-oxo-4-ureido-2,5-dihydro-1H-imidazole-5-carboxylate + H+  (cytosol)
   Genes: WP_000275477.1 or SAG0078_RS117195

3. Adenosine Deaminase, EC 3.5.4.4
   Adenosine + H2O + H+ -> Inosine + Ammonium  (cytosol)
   Genes: SAG0078_RS120190 or WP_000189636.1

4. Purine-Nucleoside Phosphorylase (Inosine), EC 2.4.2.1, 2.4.2.15
   Inosine + phosphate <-> Hypoxanthine + alpha-D-Ribose 1-phosphate  (cytosol)
   Genes: (SAG0078_RS120000 or SAG0078_RS120010) or (WP_000173383.1 or WP_000022110.1)

5. Purine-Nucleoside Phosphorylase (Deoxyinosine), EC 2.4.2.1, 2.4.2.4
   Deoxyinosine + phosphate <-> 2-Deoxy-D-ribose 1-phosphate + Hypoxanthine  (cytosol)
   Genes: (SAG0078_RS120000 or SAG0078_RS120010) or (WP_000173383.1 or WP_000022110.1)

6. Purine-Nucleoside Phosphorylase (Deoxyadenosine), EC 2.4.2.1
   2-deoxyadenosine + phosphate <-> 2-Deoxy-D-ribose 1-phosphate + Adenine  (cytosol)
   Genes: (SAG0078_RS120000 or SAG0078_RS120010) or (WP_000022110.1 or WP_000173383.1)

7. Purine-Nucleoside Phosphorylase (Deoxyguanosine), EC 2.4.2.1, 2.4.2.4
   Deoxyguanosine + phosphate <-> 2-Deoxy-D-ribose 1-phosphate + Guanine  (cytosol)
   Genes: (SAG0078_RS120010 or SAG0078_RS120000) or (WP_000173383.1 or WP_000022110.1)

8. Guanine Deaminase, EC 3.5.4.3
   Guanine + H2O + H+ -> Ammonium + Xanthine  (cytosol)
   Genes: SAG0078_RS120190 or WP_000189636.1

9. Xanthine hydrolysis
   H2O + Xanthine <-> 5-Ureido-4-imidazole carboxylate + H+  (cytosol)
   Genes: SAG0078_RS114590

10. xanthine phosphoribosyltransferase, EC 2.4.2.22, 2.4.2.8
   5-Phospho-alpha-D-ribose 1-diphosphate + Xanthine -> Diphosphate + Xanthosine 5-phosphate  (cytosol)
   Genes: (hpt [WP_000892188.1] or SAG0078_RS111130) or (SAG0078_RS117380 or WP_000770391.1)

11. Purine-Nucleoside Phosphorylase (Guanosine), EC 2.4.2.1, 2.4.2.15
   Guanosine + phosphate <-> Guanine + alpha-D-Ribose 1-phosphate  (cytosol)
   Genes: (SAG0078_RS120010 or SAG0078_RS120000) or (WP_000173383.1 or WP_000022110.1)

12. Purine nucleoside:orthophosphate ribosyltransferase
   Nebularine + phosphate <-> Purine + alpha-D-Ribose 1-phosphate  (cytosol)
   Genes: WP_000022110.1 or WP_000173383.1

13. N-Formiminoglycine hydroxylase
   N-Formimidoylglycine <-> 4-Imidazolone + H2O + H+  (cytosol)
   Genes: SAG0078_RS114590

14. 5-Nucleotidase (IMP), EC 3.1.3.5, 3.1.3.99
   H2O + IMP -> Inosine + phosphate  (cytosol)
   Genes: SAG0078_RS112025

Genes: SAG0078_RS116280, SAG0078_RS116275, WP_000275477.1, SAG0078_RS117195, SAG0078_RS120190, WP_000189636.1, SAG0078_RS114590, SAG0078_RS112025, WP_000022110.1, WP_000173383.1, SAG0078_RS120000, SAG0078_RS120010, hpt, SAG0078_RS111130, SAG0078_RS117380, WP_000770391.1

Subsystem: Purine catabolism